Lactobacillus rhamnosus strain Lrh25 (Tjmoutinho/Lactobacillus): Pentose and glucuronate interconversions
Organism: Lacticaseibacillus rhamnosus
17 reactions and 17 genes.
The model file names no subsystems; reactions are grouped by the subsystem or pathway that their identifiers have in BiGG, VMH, KEGG or MetaCyc, so a group may be only a fragment of its pathway.

1. L-ribulose-5-phosphate 4-epimerase, EC 5.1.3.4
   L-ribulose-5-phosphate ⇌ D-Xylulose5-phosphate  (cytosol)
   Genes: 47715_._160_._peg_._90

2. ATP:D-xylulose 5-phosphotransferase, EC 2.7.1.17
   ATP + D-Lyxulose ⇌ ADP + H+ + D-Xylulose5-phosphate  (cytosol)
   Genes: 47715_._160_._peg_._319

3. ATP:D-ribulose 5-phosphotransferase, EC 2.7.1.16, 2.7.1.47
   ATP + D-Ribulose ⇌ ADP + H+ + D-Ribulose5-phosphate  (cytosol)
   Genes: 47715_._160_._peg_._217 or 47715_._160_._peg_._218

4. D-xylose aldose-ketose-isomerase, EC 5.3.1.5
   Xylose ⇌ D-Lyxulose  (cytosol)
   Genes: 47715_._160_._peg_._1151

5. UTP:alpha-D-glucose-1-phosphate uridylyltransferase, EC 2.7.7.9
   UTP + Glucose-1-phosphate ⇌ PPi + UDP-glucose  (cytosol)
   Genes: 47715_._160_._peg_._2729

6. ATP:3-dehydro-L-gulonate 6-phosphotransferase, EC 2.7.1.53
   ATP + 3-Dehydro-L-gulonate ⇌ ADP + H+ + 3-keto-L-gulonate-6-phosphate  (cytosol)
   Genes: 47715_._160_._peg_._261

7. D-Galacturonate aldose-ketose-isomerase, EC 5.3.1.12
   D-Galacturonate ⇌ D-Tagaturonate  (cytosol)
   Genes: 47715_._160_._peg_._754

8. ATP:L-xylulose 1-phosphotransferase, EC 2.7.1.5
   ATP + L-Lyxulose ⇌ ADP + H+ + L-Xylulose 1-phosphate  (cytosol)
   Genes: 47715_._160_._peg_._32 or 47715_._160_._peg_._261

9. L-xylulose 1-phosphate glycolaldehyde-lyase (glycerone-phosphate-forming), EC 4.1.2.19
   L-Xylulose 1-phosphate ⇌ Glycerone-phosphate + Glycolaldehyde  (cytosol)
   Genes: 47715_._160_._peg_._454

10. L-ribulose-5-phosphate 3-epimerase, EC 5.-.-.-, 5.1.3.1, 5.1.3.22
   L-ribulose-5-phosphate ⇌ L-Xylulose 5-phosphate  (cytosol)
   Genes: 47715_._160_._peg_._2005 or 47715_._160_._peg_._2214

11. ATP:L-xylulose 5-phosphotransferase, EC 2.7.1.53
   ATP + L-Lyxulose ⇌ ADP + H+ + L-Xylulose 5-phosphate  (cytosol)
   Genes: 47715_._160_._peg_._261

12. D-Mannonate:NAD+ 5-oxidoreductase, EC 1.1.1.57
   NAD + D-Mannonate ⇌ NADH + H+ + D-Fructuronate  (cytosol)
   Genes: 47715_._160_._peg_._756

13. D-glucuronate aldose-ketose-isomerase, EC 5.3.1.12
   Glucuronate ⇌ D-Fructuronate  (cytosol)
   Genes: 47715_._160_._peg_._754

14. L-Arabitol:NADP+ 1-oxidoreductase, EC 1.1.1.21
   NADP + L-Lyxitol ⇌ NADPH + H+ + L-Arabinose  (cytosol)
   Genes: 47715_._160_._peg_._509

15. L-Arabinose aldose-ketose-isomerase, EC 5.3.1.4
   L-Arabinose ⇌ L-Ribulose  (cytosol)
   Genes: 47715_._160_._peg_._1742

16. D-mannonate hydro-lyase, EC 4.2.1.8
   D-Mannonate → H2O + 2-keto-3-deoxygluconate  (cytosol)
   Genes: 47715_._160_._peg_._755

17. 2-Dehydro-3-deoxy-D-gluconate:NAD+ 5-oxidoreductase, EC 1.1.1.125, 1.1.1.127
   NAD + 2-keto-3-deoxygluconate ⇌ NADH + H+ + 2,5-Diketo-3-deoxy-D-gluconate  (cytosol)
   Genes: 47715_._160_._peg_._52 or 47715_._160_._peg_._52